Anaplerotic Reactions in Corynebacterium glutamicum ATCC 13032
Subsystem of iCW773_gpr_uniprot (tibbdc/ecCGL1), a genome-scale metabolic model of Corynebacterium glutamicum ATCC 13032. It holds 8 reactions and 7 genes.
The model file names no subsystems; reactions are grouped by the subsystem or pathway that their identifiers have in BiGG, VMH, KEGG or MetaCyc, so a group may be only a fragment of its pathway.

1. Isocitrate lyase (ICL), EC 4.1.3.1
   Isocitrate => Glyoxylate + Succinate  (cytosol)
   Genes: aceA

2. malate synthase (MALS), EC 2.3.3.9
   Acetyl-CoA + Glyoxylate + H2O => CoA + H+ + L-Malate  (cytosol)
   Genes: Cgl2330

3. malic enzyme (NAD) (ME1), EC 1.1.1.38
   L-Malate + NAD+ => CO2 + NADH + Pyruvate  (cytosol)
   Genes: CGL_RS01240 or CGL_RS14980

4. malic enzyme (NADP) (ME2), EC 1.1.1.40
   L-Malate + NADP+ => CO2 + NADPH + Pyruvate  (cytosol)
   Genes: CGL_RS14980

5. inorganic diphosphatase (PPA), EC 3.6.1.1
   H2O + Diphosphate => H+ + 2 Phosphate  (cytosol)
   Genes: CGL_RS13460

6. inorganic triphosphatase (PPA2), EC 3.6.1.1
   H2O + Inorganic triphosphate => H+ + Phosphate + Diphosphate  (cytosol)
   Genes: CGL_RS13460

7. phosphoenolpyruvate carboxylase (PPC), EC 4.1.1.31
   CO2 + H2O + Phosphoenolpyruvate => H+ + Oxaloacetate + Phosphate  (cytosol)
   Genes: ppc

8. phosphoenolpyruvate carboxykinase (PPCK), EC 4.1.1.32
   ATP + Oxaloacetate => ADP + CO2 + Phosphoenolpyruvate  (cytosol)
   Genes: Cgl2864